Bifidobacterium longum longum JDM301 (cgj-tang/MAMBO_MCMC_run): Glutamate metabolism
Organism: Bifidobacterium longum
4 reactions and 5 genes.
The model file names no subsystems; reactions are grouped by the subsystem or pathway that their identifiers have in BiGG, VMH, KEGG or MetaCyc, so a group may be only a fragment of its pathway.

1. glutamine synthetase, EC 6.3.1.2
   ATP + L-glutamate(1-) + Ammonium => ADP + L-glutamine + H+ + phosphate  (cytosol)
   Genes: 759350.9.peg.1368 [g213] or 759350.9.peg.649 [g214]

2. L-Glutamate:NADP+ oxidoreductase (transaminating), EC 1.4.1.13
   2 L-glutamate(1-) + NADP+ <=> 2-Oxoglutarate + L-glutamine + H+ + NADPH  (cytosol)
   Genes: 759350.9.peg.944 [g217] and 759350.9.peg.943 [g218]

3. glutamate dehydrogenase (NADP), EC 1.4.1.4
   L-glutamate(1-) + H2O + NADP+ <=> 2-Oxoglutarate + H+ + NADPH + Ammonium  (cytosol)
   Genes: 759350.9.peg.9 [g216]

4. glutamate synthase (NADPH), EC 1.4.1.13
   2-Oxoglutarate + L-glutamine + H+ + NADPH => 2 L-glutamate(1-) + NADP+  (cytosol)
   Genes: 759350.9.peg.943 [g218] and 759350.9.peg.944 [g217]

Genes: 759350.9.peg.1368, 759350.9.peg.649, 759350.9.peg.9, 759350.9.peg.944, 759350.9.peg.943